Propanoate metabolism in Homo sapiens
Subsystem of Generic genome-scale metabolic model of Homo sapiens (QuantitativeBiology/ai-hackathon-humangem), a genome-scale metabolic model of Homo sapiens. It holds 25 reactions and 31 genes.

- hydracrylate + NAD+ <=> 3-oxopropanoate + H+ + NADH in the cytosol. 3-Hydroxypropionate Dehydrogenase (EC 1.1.1.59), no gene assigned. PMID 4507604.
- ATP + CoA + propanoate => AMP + PPi + propanoyl-CoA in the cytosol. Propanoate:CoA ligase (AMP-forming) (EC 6.2.1.17, 6.2.1.1, 3.1.2.2), encoded by ACSS3 or ACSS2 or ACSS1. PMID 11013297, 11013297, 10843999, 11150295, 1924964, 2009071, 7341659.
- AMP + H+ + propanoyl-CoA <=> CoA + propinol adenylate in the cytosol. Propionyladenylate:CoA propionyltransferase (EC 6.2.1.17, 6.2.1.1), encoded by ACSS3 or ACSS2 or ACSS1. PMID 10843999, 1924964, 2009071, 2884217, 7341659.
- H2O + OAA + propanoyl-CoA => 2-methylcitrate + CoA + H+ in the cytosol. OAA to 2-methylcitrate conversion, no gene assigned.
- ATP + CoA + propanoate => AMP + PPi + propanoyl-CoA in the mitochondria. Propanoate:CoA ligase (AMP-forming) (EC 6.2.1.17), encoded by ACSS3 or ACSS2 or ACSS1. PMID 10843999, 11150295, 1924964, 2009071, 7341659.
- FAD + propanoyl-CoA => acrylyl-CoA + FADH2 in the mitochondria. medium-chain acyl-CoA dehydrogenase (propanoyl-CoA) (EC 1.3.8.7, 1.3.8.8, 1.3.8.9), encoded by ACADS or ACADSB. PMID 10502673, 3597357, 4062874.
- 2 propanoyl-CoA <=> CoA + 2-methyl-3-oxo-valeryl-CoA in the mitochondria. Formation of 2-Methyl-3-Oxo-Valeryl Coa (EC 2.3.1.9), encoded by ACAT1.
- H2O + 2-methyl-3-oxo-valeryl-CoA => CoA + H+ + 2-Methyl-3-Oxo-Valerate in the mitochondria. Formation of 2-Methyl-3-Oxo-Valerate, no gene assigned.
- H+ + malonyl-CoA => acetyl-CoA + CO2 in the cytosol. malonyl-CoA carboxy-lyase (acetyl-CoA-forming) (EC 4.1.1.9), encoded by MLYCD. PMID 101148, 10455107, 15003260, 4180063, 4731972, 5578610, 9869665. Closed in the default model.
- H+ + malonyl-CoA => acetyl-CoA + CO2 in the mitochondria. malonyl-CoA carboxy-lyase (acetyl-CoA-forming) (EC 4.1.1.9), encoded by MLYCD. PMID 101148, 10455107, 15003260, 4180063, 4731972, 5578610, 9869665. Closed in the default model.
- H+ + malonyl-CoA => acetyl-CoA + CO2 in the peroxisome. malonyl-CoA carboxy-lyase (acetyl-CoA-forming) (EC 4.1.1.9), encoded by MLYCD. PMID 101148, 10455107, 15003260, 4180063, 4731972, 5578610, 9869665. Closed in the default model.
- ATP + H+ + propanoate => PPi + propinol adenylate in the cytosol. ATP:propanoate adenylyltransferase (EC 6.2.1.1, 6.2.1.17), encoded by ACSS3 or ACSS2 or ACSS1. PMID 10843999, 1924964, 2009071, 2884217, 7341659.
- ATP + H+ + propanoate => PPi + propinol adenylate in the mitochondria. ATP:propanoate adenylyltransferase (EC 6.2.1.1, 6.2.1.17), encoded by ACSS3 or ACSS2 or ACSS1. PMID 10843999, 1924964, 2009071, 2884217, 7341659.
- acetoacetate + H+ => acetone + CO2 in the mitochondria. Acetoacetate carboxy-lyase (acetone-forming), no gene assigned. PMID 4076528, 4624981, 963888, 12726989. Acetoacetate decarboxylates non-enzymatically; no mammalian acetoacetate decarboxylase gene is known (PMID:12726989). A weak activity attributed to serum albumin was reported (PMID:4624981, PMID:963888).
- 3-hydroxypropionyl-CoA + H2O => CoA + H+ + hydracrylate in the mitochondria. 3-hydroxyisobutyryl-CoA hydrolase (3-hydroxypropionyl-CoA) (EC 3.1.2.4), encoded by HIBCH. PMID 10989434, 8188708, 8824301.
- hydracrylate + NAD+ => 3-oxopropanoate + H+ + NADH in the mitochondria. 3-hydroxypropanoate:NAD+ oxidoreductase (EC 1.1.1.59), no gene assigned. PMID 13672942.
- 3-oxopropanoate + CoA + NAD+ => acetyl-CoA + CO2 + NADH in the mitochondria. 3-Oxopropanoate:NAD+ oxidoreductase (decarboxylating, CoA-acetylating) (EC 1.2.1.18, 1.2.1.27), encoded by ALDH6A1. PMID 10989432, 1527093, 2768248, 4285894.
- 2 H+ + malonyl-CoA + NADPH <=> H2O + NADP+ + 3-oxopropionyl-CoA in the mitochondria. 3-oxopropionyl-CoA:NAD+ oxidoreductase, no gene assigned.
- 3-hydroxypropionyl-CoA + NADP+ <=> H+ + NADPH + 3-oxopropionyl-CoA in the mitochondria. 3-hydroxypropionyl-CoA:NADP+ oxidoreductase (EC 1.1.1.-), encoded by DHRS2 or HTATIP2 or MDH1B or RDH12 or CBR4 or CTBP1 or BDH2 or HSD11B1L or SDR9C7 or SDR42E2 or SDR42E1 or WWOX or ADH5 or AKR1B10 or HSD17B11 or AKR1C4 or HSD17B8 or AKR1B15 or RDH14.
- ATP + CoA + propanoate => ADP + Pi + propanoyl-CoA in the cytosol. acetate-CoA ligase (adp-forming) (EC 6.2.1.13), encoded by ACSS2. PMID 10843999.
- H2O + (Z)-But-2-Ene-1,2,3-Tricarboxylate <=> (2S,3R)-3-Hydroxybutane-1,2,3-Tricarboxylate in the cytosol. 2-Methylisocitrate Dehydratase (EC 4.2.1.99), no gene assigned. PMID 7675781, 856801.
- H+ + NADH + 2-Methyl-3-Oxo-Valerate <=> NAD+ + 2-Methyl-3-Hydroxy-Valerate in the cytosol. Formation of 2-Methyl-3-Hydroxy-Valerate, no gene assigned.
- 2-oxobutyrate + H+ + thiamin-PP => CO2 + 2-(1-hydroxypropyl)thiamine diphosphate in the mitochondria. branched chain keto acid dehydrogenase E1 (2-oxobutyrate) (EC 1.2.4.4), encoded by BCKDHA and BCKDHB. PMID 2649080, 283398, 3718468, 9381974.
- lipoamide + 2-(1-hydroxypropyl)thiamine diphosphate => thiamin-PP + S-propanoyldihydrolipoamide in the mitochondria. lipoamide to thiamin-PP conversion (EC 1.2.4.4), encoded by BCKDHA and BCKDHB and DBT. PMID 29752936.
- CoA + S-propanoyldihydrolipoamide => dihydrolipoamide + propanoyl-CoA in the mitochondria. propanoyl-CoA:enzyme N6-(dihydrolipoyl)lysine S-propanoyltransferase (EC 1.2.4.4), encoded by DBT. PMID 3718468.